UDP-N-acetyl-D-glucosamine biosynthesis I in Enterobacter hormaechei
Subsystem of Enterobacter-Hormaechei (paromita98/RECONSTRUCTION-OF-GENOME-SCALE-METABOLIC-MODEL), a genome-scale metabolic model of Enterobacter hormaechei. It holds 9 reactions and 4 genes.

1. D-glucose-6-phosphate aldose-ketose-isomerase, EC 5.3.1.9
   D-glucose-6-phosphate <=> D-fructose-6-phosphate  (cytosol)
   Genes: NZ_CP035385_1_297669_299312

2. L-glutamine:D-fructose-6-phosphate isomerase (deaminating), EC 2.6.1.16, 5.3.1.19
   L-Glutamine + D-fructose-6-phosphate <=> L-Glutamate + D-Glucosamine phosphate  (cytosol)
   Genes: NZ_CP035385_1_4833095_4834921

3. L-glutamine:D-fructose-6-phosphate isomerase (deaminating), EC 2.6.1.16, 5.3.1.19
   L-Glutamine + 6-O-phosphonato-beta-D-fructofuranose <=> L-Glutamate + D-Glucosamine phosphate  (cytosol)
   Genes: NZ_CP035385_1_4833095_4834921

4. D-Glucosamine 1-phosphate 1,6-phosphomutase, EC 5.4.2.10
   D-Glucosamine1-phosphate <=> D-Glucosamine phosphate  (cytosol)
   Genes: NZ_CP035385_1_4230510_4229179

5. beta-D-Glucose 6-phosphate ketol-isomerase, EC 5.3.1.9
   beta-D-Glucose 6-phosphate <=> D-fructose-6-phosphate  (cytosol)
   Genes: NZ_CP035385_1_297669_299312

6. alpha-D-Glucose 6-phosphate ketol-isomerase, EC 5.3.1.9
   D-glucose-6-phosphate <=> beta-D-Glucose 6-phosphate  (cytosol)
   Genes: NZ_CP035385_1_297669_299312

7. Acetyl-CoA:D-glucosamine-1-phosphate N-acetyltransferase, EC 2.3.1.157
   Acetyl-CoA + D-Glucosamine1-phosphate => H+ + CoA + N-Acetyl-D-glucosamine1-phosphate  (cytosol)
   Genes: NZ_CP035385_1_4831478_4832845

8. UTP:N-acetyl-alpha-D-glucosamine-1-phosphate uridylyltransferase, EC 2.7.7.23
   UTP + N-Acetyl-D-glucosamine1-phosphate <=> PPi + UDP-N-acetylglucosamine  (cytosol)
   Genes: NZ_CP035385_1_4831478_4832845

9. alpha-D-Glucose 6-phosphate ketol-isomerase, EC 5.3.1.9
   6-O-phosphonato-alpha-D-glucopyranose <=> 6-O-phosphonato-beta-D-fructofuranose  (cytosol)
   Genes: NZ_CP035385_1_297669_299312